One subsystem of Sinorhizobium_meliloti_1021 (zoey-rw/soil_microbe_GEMs), a genome-scale metabolic model of Sinorhizobium meliloti 1021: 4 reactions and 5 genes.
The model file names no subsystems; reactions are grouped by the subsystem or pathway that their identifiers have in BiGG, VMH, KEGG or MetaCyc, so a group may be only a fragment of its pathway.

1. Propanoate:CoA ligase (ADP-forming), EC 6.2.1.13
   ATP + CoA + Propionate <-> ADP + Phosphate + Propionyl-CoA  (cytoplasm)
   Genes: COBRAProtein1288 or COBRAProtein607

2. acetyl-CoA:phosphate acetyltransferase, EC 2.3.1.8
   Phosphate + Propionyl-CoA <-> CoA + Propionyl phosphate  (cytoplasm)
   Genes: COBRAProtein435

3. ATP:acetate phosphotransferase, EC 2.7.2.1
   ATP + Propionate <-> ADP + Propionyl phosphate  (cytoplasm)
   Genes: COBRAProtein386

4. Glycerone-phosphate phospho-lyase, EC 4.2.3.3
   Glycerone-phosphate -> Phosphate + 2-Oxopropanal  (cytoplasm)
   Genes: COBRAProtein1125

Subsystem: Propanoate metabolism